AGORA2 Streptococcus agalactiae GB00174: Propanoate metabolism
Organism: Streptococcus agalactiae GB00174
9 reactions and 17 genes.

reaction | equation | compartment | EC | gene rule | PMID
2-Hydroxybutyrate:NAD+ Oxidoreductase | 2-Hydroxybutyrate + NAD+ ⇌ 2-Oxobutanoate + H+ + NADH | cytosol | 1.1.1.27 | QOR44_RS04470 [WP_000127487.1] or SAG0313_RS116260 or WP_000197054.1 or SAG0313_RS111990 | -
2-Oxobutanoate formate lyase | 2-Oxobutanoate + CoA → Formate + Propanoyl-CoA | cytosol | 2.3.1.54 | SAG0313_RS118315 or SAG0313_RS115355 | -
Phosphate acetyltransferase | phosphate + Propanoyl-CoA → CoA + Propanoyl phosphate | cytosol | 2.3.1.8 | SAG0313_RS120630 or WP_032455382.1 | -
Propionate kinase | ADP + Propanoyl phosphate ⇌ ATP + Propionate | cytosol | 2.7.2.1 | SAG0313_RS118605 or WP_000047534.1 | -
S 2 Methyl 3 oxopropanoyl CoA pyruvate carboxyltransferase | (S)-methylmalonyl-CoA(5-) + Pyruvate ⇌ Oxaloacetate + Propanoyl-CoA | cytosol | - | WP_001016467.1 or SAG0313_RS119755 | -
Malonyl CoA pyruvate carboxytransferase | Malonyl-CoA + Pyruvate ⇌ Acetyl-CoA + Oxaloacetate | cytosol | - | WP_001016467.1 or SAG0313_RS119755 | -
Acetoacetyl Coenzyme A:Acetate Coa-Transferase | Acetoacetate + ATP + CoA → Acetoacetyl-CoA + AMP + Diphosphate | cytosol | 6.2.1.16 | unknown gene and (WP_000168118.1 or SAG0313_RS0110775) | -
ATP:branched-chain-fatty-acid 1-phosphotransferase | ATP + H+ + Isobutyrate, 2-Methylpropanoate ⇌ 2-Methylpropanoyl phosphate + ADP | cytosol | - | QOR44_RS01920 [WP_000869695.1] | -
3-Oxopropanoate:NADP+ oxidoreductase (decarboxylating, CoA-acetylating) | CoA + 3-oxopropanoate + NADP+ ⇌ H+ + Malonyl-CoA + NADPH | cytosol | - | SAG0313_RS119790 or WP_000542443.1 | -

Genes: QOR44_RS04470, SAG0313_RS116260, WP_000197054.1, SAG0313_RS111990, WP_000168118.1, SAG0313_RS0110775, QOR44_RS01920, WP_001016467.1, SAG0313_RS119755, SAG0313_RS119790, WP_000542443.1, SAG0313_RS118315, SAG0313_RS115355, SAG0313_RS118605, WP_000047534.1, SAG0313_RS120630, WP_032455382.1